Cardiolipin Biosynthesis CL(i-14:0/i-17:0/a-17:0/i-12:0)[rac] (PW477142)

Organism: Homo sapiens
Category: Metabolic

Summary
Cardiolipin (CL) is an important component of the inner mitochondrial membrane where it constitutes about 20% of the total lipid composition. It is essential for the optimal function of numerous enzymes that are involved in mitochondrial energy metabolism (Wikipedia). Cardiolipin biosynthesis occurs mainly in the mitochondria, but there also exists an alternative synthesis route for CDP-diacylglycerol that takes place in the endoplasmic reticulum. This second route may supplement this pathway. All membrane-localized enzymes are coloured dark green in the image. First, dihydroxyacetone phosphate (or glycerone phosphate) from glycolysis is used by the cytosolic enzyme glycerol-3-phosphate dehydrogenase [NAD(+)] to synthesize sn-glycerol 3-phosphate. Second, the mitochondrial outer membrane enzyme glycerol-3-phosphate acyltransferase esterifies an acyl-group to the sn-1 position of sn-glycerol 3-phosphate to form 1-acyl-sn-glycerol 3-phosphate (lysophosphatidic acid or LPA). Third, the enzyme 1-acyl-sn-glycerol-3-phosphate acyltransferase converts LPA into phosphatidic acid (PA or 1,2-diacyl-sn-glycerol 3-phosphate) by esterifying an acyl-group to the sn-2 position of the glycerol backbone. PA is then transferred to the inner mitochondrial membrane to continue cardiolipin synthesis. Fourth, magnesium-dependent phosphatidate cytidylyltransferase catalyzes the conversion of PA into CDP-diacylglycerol. Fifth, CDP-diacylglycerol--glycerol-3-phosphate 3-phosphatidyltransferase synthesizes phosphatidylglycerophosphate (PGP). Sixth, phosphatidylglycerophosphatase and protein-tyrosine phosphatase dephosphorylates PGP to form phosphatidylglycerol (PG). Last, cardiolipin synthase catalyzes the synthesis of cardiolipin by transferring a phosphatidyl group from a second CDP-diacylglycerol to PG. It requires a divalent metal cation cofactor.

Proteins
Glycerol-3-phosphate dehydrogenase [NAD(+)], cytoplasmic (GPD1, P21695); 1-Acyl-sn-glycerol-3-phosphate acyltransferase epsilon (AGPAT5, Q9NUQ2); Phosphatidate cytidylyltransferase 2 (CDS2, O95674); CDP-diacylglycerol--glycerol-3-phosphate 3-phosphatidyltransferase, mitochondrial (PGS1, Q32NB8); Phosphatidylglycerophosphatase and protein-tyrosine phosphatase 1 (PTPMT1, Q8WUK0); Cardiolipin synthase (CRLS1, Q9UJA2); Glycerol-3-phosphate acyltransferase

Genes in the diagram
GPAM

Metabolites
CDP-DG(a-17:0/i-12:0); CDP-DG(i-14:0/i-17:0); Coenzyme A; Cytidine monophosphate; Cytidine triphosphate; Dihydroxyacetone phosphate; Glycerol 3-phosphate; Hydrogen Ion; Isoheptadecanoyl-CoA; Isotetradecanoyl-CoA; LysoPA(i-14:0/0:0); NAD; NADH; PA(i-14:0/i-17:0); PG(16:0/16:0); PGP(i-14:0/i-17:0); Phosphate; Pyrophosphate; Water

Reactions among these elements
1. Dihydroxyacetone phosphate + NADH => Glycerol 3-phosphate + NAD; catalysed by Glycerol-3-phosphate dehydrogenase [NAD(+)], cytoplasmic (GPD1)
2. Isotetradecanoyl-CoA + Glycerol 3-phosphate => Coenzyme A + LysoPA(i-14:0/0:0); catalysed by Glycerol-3-phosphate acyltransferase (GPAM)
3. LysoPA(i-14:0/0:0) + Isoheptadecanoyl-CoA => PA(i-14:0/i-17:0) + Coenzyme A; catalysed by 1-Acyl-sn-glycerol-3-phosphate acyltransferase epsilon (AGPAT5)
4. Cytidine triphosphate + PA(i-14:0/i-17:0) => Pyrophosphate + CDP-DG(i-14:0/i-17:0); catalysed by Phosphatidate cytidylyltransferase 2 (CDS2)
5. CDP-DG(i-14:0/i-17:0) + Glycerol 3-phosphate => PGP(i-14:0/i-17:0) + Cytidine monophosphate; catalysed by CDP-diacylglycerol--glycerol-3-phosphate 3-phosphatidyltransferase, mitochondrial (PGS1)

References
PMID 16678169, PMID 21173190, PMID 22409430, PMID 18238778, PMID 16460752